Pathway: Streptomycin biosynthesis - Enterobacter cloacae subsp. dissolvens SDM
KEGG pathway enl00521
Organism: Enterobacter cloacae subsp. dissolvens SDM (Prokaryotes > Bacteria > Enterobacteria > Enterobacter)
The steps and any description are KEGG's general ones. This genome's genes are matched to them by orthology.
Class: Metabolism > Biosynthesis of other secondary metabolites

Streptomycin is an aminocyclitol-aminoglycoside antibiotic produced by Streptomyces griseus. Streptomycin consists of aminocyclitol (streptidine), 6-deoxyhexose (streptose), and N-methyl-L-glucosamine moieties, which are formed by independent biosynthetic pathways. All of the moieties are derived from D-glucose. The streptidine moiety is synthesized via myo-inositol, which is then oxidized at C-1 and transaminated to give scyllo-inosamine. After phosphorylation, the compound is transamidinated by arginine. The same procedure is repeated at the C-3 position. The streptose moiety is made from D-glucose via a dTDP-glucose pathway. The exact biosynthetic route for the N-methyl-L-glucosamine moiety is unknown, though the biosynthetic gene cluster have been proposed.

dTDP-L-Rha biosynthesis, Glc-1P => dTDP-L-Rha (module M00793, complete in this genome)
Step 1: D-Glucose 1-phosphate => dTDP-glucose. dTTP + D-Glucose 1-phosphate <=> Diphosphate + dTDP-glucose (R02328, EC 2.7.7.24). Catalysed by glucose-1-phosphate thymidylyltransferase: A3UG_15115.
Step 2: dTDP-glucose => dTDP-4-oxo-6-deoxy-D-glucose. dTDP-glucose <=> dTDP-4-oxo-6-deoxy-D-glucose + H2O (R06513, EC 4.2.1.46). Catalysed by dTDP-glucose 4,6-dehydratase: A3UG_15125.
Step 3: dTDP-4-oxo-6-deoxy-D-glucose <=> dTDP-4-dehydro-beta-L-rhamnose (R06514, EC 5.1.3.13). Catalysed by dTDP-4-dehydrorhamnose 3,5-epimerase: A3UG_15110.
Step 4: dTDP-4-dehydro-beta-L-rhamnose => dTDP-L-rhamnose. dTDP-L-rhamnose + NADP+ <=> dTDP-4-dehydro-beta-L-rhamnose + NADPH + H+ (R02777, EC 1.1.1.133). Catalysed by dTDP-4-dehydrorhamnose reductase: A3UG_15120.

Further reactions
* D-Glucose 1-phosphate <=> D-Glucose 6-phosphate (R08639, EC 5.4.2.2). Catalysed by phosphoglucomutase: A3UG_06405.
* 1D-myo-Inositol 3-phosphate => myo-Inositol. 1D-myo-Inositol 3-phosphate + H2O <=> myo-Inositol + Orthophosphate (R01187, EC 3.1.3.25). Catalysed by myo-inositol-1(or 4)-monophosphatase: A3UG_16970.
* myo-Inositol => 2,4,6/3,5-Pentahydroxycyclohexanone. myo-Inositol + NAD+ <=> 2,4,6/3,5-Pentahydroxycyclohexanone + NADH + H+ (R01183, EC 1.1.1.18). Catalysed by myo-inositol 2-dehydrogenase / D-chiro-inositol 1-dehydrogenase: A3UG_16785.
* D-Glucose => D-Glucose 6-phosphate. ATP + D-Glucose <=> ADP + D-Glucose 6-phosphate (R00299, EC 2.7.1.2). Catalysed by glucokinase: glk (A3UG_16355).

Compounds on the reference map, across all species
D-Glucose; D-Glucose 6-phosphate; D-Glucose 1-phosphate; myo-Inositol; Streptomycin; dTDP-4-dehydro-beta-L-rhamnose; 2,4,6/3,5-Pentahydroxycyclohexanone; dTDP-glucose; Streptidine 6-phosphate; Streptomycin 6-phosphate; 1-Amino-1-deoxy-scyllo-inositol; Dihydrostreptomycin 6-phosphate; 1-Amino-1-deoxy-scyllo-inositol 4-phosphate; 1-Guanidino-1-deoxy-scyllo-inositol 4-phosphate; 1D-1-Guanidino-3-amino-1,3-dideoxy-scyllo-inositol; dTDP-L-rhamnose; dTDP-L-dihydrostreptose; 1D-myo-Inositol 3-phosphate; 1-Guanidino-1-deoxy-scyllo-inositol; 1D-1-Guanidino-1-deoxy-3-dehydro-scyllo-inositol; O-(1->4)-alpha-L-Dihydrostreptosyl-streptidine 6-phosphate; NDP-N-methyl-L-glucosamine; N1-Amidinostreptamine 6-phosphate; dTDP-4-oxo-6-deoxy-D-glucose

Modules complete in this genome
* dTDP-L-Rha biosynthesis, Glc-1P => dTDP-L-Rha (M00793)

Related pathways
* Polyketide sugar unit biosynthesis
